One subsystem of AGORA 1.03 Bifidobacterium angulatum DSM 20098, a genome-scale metabolic model of Bifidobacterium angulatum DSM 20098: 11 reactions and 11 genes.

- D-Erythrose 4-phosphate + H2O + Phosphoenolpyruvate => 2-Dehydro-3-deoxy-D-arabino-heptonate 7-phosphate + phosphate in the cytosol. 3-deoxy-D-arabino-heptulosonate 7-phosphate synthetase (EC 2.5.1.54), encoded by 518635.5.peg.1483 or 518635.5.peg.1547.
- 2-Dehydro-3-deoxy-D-arabino-heptonate 7-phosphate => 3-Dehydroquinate + phosphate in the cytosol. 3-dehydroquinate synthase (EC 4.2.3.4), encoded by 518635.5.peg.1021.
- 3-Dehydroquinate => 3-Dehydroshikimate + H2O in the cytosol. 3-dehydroquinate dehydratase, irreversible (EC 4.2.1.10), encoded by 518635.5.peg.1020.
- 3-Dehydroshikimate + H+ + NADPH <=> NADP+ + Shikimate in the cytosol. shikimate dehydrogenase (EC 1.1.1.25, 1.1.1.282), encoded by 518635.5.peg.885.
- ATP + Shikimate => ADP + H+ + Shikimate 5-phosphate in the cytosol. shikimate kinase (EC 2.7.1.71), encoded by 518635.5.peg.1021.
- Phosphoenolpyruvate + Shikimate 5-phosphate <=> 5-O-(1-Carboxyvinyl)-3-phosphoshikimate + phosphate in the cytosol. 3-phosphoshikimate 1-carboxyvinyltransferase (EC 2.5.1.19), encoded by 518635.5.peg.1145.
- 5-O-(1-Carboxyvinyl)-3-phosphoshikimate => chorismate + phosphate in the cytosol. chorismate synthase (EC 4.2.3.5), encoded by 518635.5.peg.1022.
- chorismate => Prephenate in the cytosol. chorismate mutase (EC 5.4.99.5), encoded by 518635.5.peg.444.
- L-Arogenate + Oxaloacetate <=> L-aspartate(1-) + Prephenate in the cytosol. L-arogenate:2-oxoglutarate aminotransferase, encoded by 518635.5.peg.37.
- H+ + Prephenate => CO2 + H2O + keto-phenylpyruvate in the cytosol. prephenate dehydratase (EC 4.2.1.51, 4.2.1.91), encoded by 518635.5.peg.723.
- 2-Oxoglutarate + L-phenylalanine <=> L-glutamate(1-) + keto-phenylpyruvate in the cytosol. Phenylalanine Transaminase (EC 2.6.1.1, 2.6.1.5, 2.6.1.57), encoded by 518635.7.peg.509.

Genes: 518635.5.peg.444, 518635.5.peg.1022, 518635.5.peg.1483, 518635.5.peg.1547, 518635.5.peg.1021, 518635.5.peg.1020, 518635.5.peg.37, 518635.7.peg.509, 518635.5.peg.723, 518635.5.peg.1145, 518635.5.peg.885

Subsystem: Phenylalanine metabolism